AGORA2 Erysipelotrichaceae nov ERR171269: Methionine and cysteine metabolism
Organism: Erysipelotrichaceae nov ERR171269
16 reactions and 19 genes.

- S-Adenosyl-L-homocysteine + H2O ⇌ Adenosine + L-homocysteine in the cytosol. Adenosylhomocysteinase (EC 3.3.1.1), encoded by ERR171269.contigs.RAST.CDS.4921.
- O-Acetyl-L-homoserine + Reduced thioredoxin + thiosulfate(2-) ⇌ Acetate + H+ + L-homocysteine + Sulfite + Oxidized thioredoxin in the cytosol. O-Acetyl-L-homoserine acetate-lyase (EC 2.5.1.49), encoded by ERR171269.contigs.RAST.CDS.605 or ERR171269.contigs.RAST.CDS.3334.
- O-Acetyl-L-serine + Reduced thioredoxin + thiosulfate(2-) ⇌ Acetate + L-cysteine + H+ + Sulfite + Oxidized thioredoxin in the cytosol. cysteine synthase (Thiosulfate) (EC 2.5.1.47), encoded by ERR171269.contigs.RAST.CDS.3367 or ERR171269.contigs.RAST.CDS.832.
- L-cysteine + H2O → Hydrogen sulfide + Ammonium + Pyruvate in the cytosol. Cysteine Desulfhydrase (EC 4.4.1.1), encoded by ERR171269.contigs.RAST.CDS.1598.
- O-Acetyl-L-homoserine + Hydrogen sulfide → Acetate + H+ + L-homocysteine in the cytosol. O-acetylhomoserine (thiol)-lyase (EC 2.5.1.49), encoded by ERR171269.contigs.RAST.CDS.3334 or ERR171269.contigs.RAST.CDS.605.
- 5-Methyltetrahydrofolate + L-homocysteine ⇌ H+ + L-methionine + 5,6,7,8-Tetrahydrofolate in the cytosol. 5-MethyltetrahydrofolateL-homocysteine S-methyltransferase (EC 2.1.1.13), encoded by (ERR171269.contigs.RAST.CDS.1687 or ERR171269.contigs.RAST.CDS.198) or ERR171269.contigs.RAST.CDS.199.
- ATP + H2O + L-methionine → S-Adenosyl-L-methionine + phosphate + Diphosphate in the cytosol. Methionine Adenosyltransferase (EC 2.5.1.6), encoded by ERR171269.contigs.RAST.CDS.3149 or ERR171269.contigs.RAST.CDS.3759.
- L-Methionine Sulfoxide + Reduced thioredoxin ⇌ H2O + L-methionine + Oxidized thioredoxin in the cytosol. L-methionine-S-oxide reductase, reversible (EC 1.8.4.13, 1.8.4.14), encoded by ERR171269.contigs.RAST.CDS.1727.
- O-Acetyl-L-serine + Hydrogen sulfide → Acetate + L-cysteine + H+ in the cytosol. cysteine synthase (EC 2.5.1.47), encoded by ERR171269.contigs.RAST.CDS.3367 or ERR171269.contigs.RAST.CDS.832.
- Hydrogen sulfide + O-Succinyl-L-homoserine → H+ + L-homocysteine + Succinate in the cytosol. O-succinylhomoserine lyase (H2S), irreversible (EC 4.2.99.9), encoded by ERR171269.contigs.RAST.CDS.605 or ERR171269.contigs.RAST.CDS.3334.
- S-Adenosyl-L-homocysteine + H2O ⇌ Adenine + S-Ribosyl-L-homocysteine in the cytosol. S-adenosylhomocysteine nucleosidase reversible (EC 3.2.2.9), encoded by (ERR171269.contigs.RAST.CDS.1650 or ERR171269.contigs.RAST.CDS.3905 or ERR171269.contigs.RAST.CDS.835) and (ERR171269.contigs.RAST.CDS.3905 or ERR171269.contigs.RAST.CDS.835 or ERR171269.contigs.RAST.CDS.1650).
- S-Ribosyl-L-homocysteine → 4,5-dihydroxy-2,3-pentanedione + L-homocysteine in the cytosol. S-ribosylhomocysteine cleavage enzyme (EC 4.4.1.21), encoded by ERR171269.contigs.RAST.CDS.711.
- L-cystathionine + H2O → L-homocysteine + Ammonium + Pyruvate in the cytosol. cystathionine b-lyase (EC 4.4.1.8), encoded by ERR171269.contigs.RAST.CDS.1598.
- L-homoserine + Succinyl-CoA → CoA + O-Succinyl-L-homoserine in the cytosol. homoserine O-succinyltransferase (EC 2.3.1.46), encoded by ERR171269.contigs.RAST.CDS.606.
- Acetyl-CoA + L-serine → O-Acetyl-L-serine + CoA in the cytosol. Serine acetyltransferase (EC 2.3.1.30), encoded by ERR171269.contigs.RAST.CDS.3366.
- L-serine → Ammonium + Pyruvate in the cytosol. L-Serine Ammonia-Lyase Ec:4.3.1.17, encoded by ERR171269.contigs.RAST.CDS.1005 and ERR171269.contigs.RAST.CDS.1005.

Genes: ERR171269.contigs.RAST.CDS.4921, ERR171269.contigs.RAST.CDS.1650, ERR171269.contigs.RAST.CDS.3905, ERR171269.contigs.RAST.CDS.835, ERR171269.contigs.RAST.CDS.3334, ERR171269.contigs.RAST.CDS.605, ERR171269.contigs.RAST.CDS.1598, ERR171269.contigs.RAST.CDS.3367, ERR171269.contigs.RAST.CDS.832, ERR171269.contigs.RAST.CDS.606, ERR171269.contigs.RAST.CDS.3149, ERR171269.contigs.RAST.CDS.3759, ERR171269.contigs.RAST.CDS.1727, ERR171269.contigs.RAST.CDS.1687, ERR171269.contigs.RAST.CDS.198, ERR171269.contigs.RAST.CDS.199, ERR171269.contigs.RAST.CDS.711, ERR171269.contigs.RAST.CDS.3366, ERR171269.contigs.RAST.CDS.1005